A KEGG organism pathway
Organism: Helicobacter pylori Shi417 (Prokaryotes > Bacteria > Campylobacterota > Helicobacter)
Derived from the reference map by orthology, which does not show that the pathway is active here.

## Reaction sequence 1
Step 1: UDP => dUDP. dUDP + Thioredoxin disulfide + H2O <=> Thioredoxin + UDP (R02018, EC 1.17.4.1). Catalysed by ribonucleoside-diphosphate reductase alpha chain: HPSH417_03265; ribonucleoside-diphosphate reductase beta chain: nrdF (HPSH417_05140).
Step 2: dUDP <=> dUTP. ATP + dUDP <=> ADP + dUTP (R02331, EC 2.7.4.6). Catalysed by nucleoside-diphosphate kinase: ndk (HPSH417_00990).
Step 3: dUTP => dUMP. dUTP + H2O <=> dUMP + Diphosphate (R02100, EC 3.6.1.23). Catalysed by dUTP diphosphatase: dut (HPSH417_04220).
Step 4: dUMP => dTMP. 5,10-Methylenetetrahydrofolate + dUMP + NADPH + H+ <=> Tetrahydrofolate + dTMP + NADP+ (R06613, EC 2.1.1.148). Catalysed by thymidylate synthase (FAD): thyX (HPSH417_07460).
Step 5: dTMP => dTDP. ATP + dTMP <=> ADP + dTDP (R02094, EC 2.7.4.9). Catalysed by dTMP kinase: tmk (HPSH417_07185).
Step 6: dTDP <=> dTTP. ATP + dTDP <=> ADP + dTTP (R02093, EC 2.7.4.6). Catalysed by nucleoside-diphosphate kinase: ndk.

## Reaction sequence 2
Step 1: UMP <=> UDP. ATP + UMP <=> ADP + UDP (R00158, EC 2.7.4.22). Catalysed by uridylate kinase: pyrH (HPSH417_03765).
Step 2: UDP <=> UTP. ATP + UDP <=> ADP + UTP (R00156, EC 2.7.4.6). Catalysed by nucleoside-diphosphate kinase: ndk.
Step 3: UTP => CTP. ATP + UTP + Ammonia <=> ADP + Orthophosphate + CTP (R00571, EC 6.3.4.2). Catalysed by CTP synthase: pyrG (HPSH417_01735). Alternatively: ATP + UTP + L-Glutamine + H2O <=> ADP + Orthophosphate + CTP + L-Glutamate (R00573, EC 6.3.4.2). Catalysed by CTP synthase: pyrG.
Step 4: CTP <=> CDP. ATP + CDP <=> ADP + CTP (R00570, EC 2.7.4.6). Catalysed by nucleoside-diphosphate kinase: ndk.

## Reaction sequence 3
Step 1: ADP => dADP. dADP + Thioredoxin disulfide + H2O <=> Thioredoxin + ADP (R02017, EC 1.17.4.1). Catalysed by ribonucleoside-diphosphate reductase alpha chain: HPSH417_03265; ribonucleoside-diphosphate reductase beta chain: nrdF.
Step 2: dADP => dATP. ATP + dADP <=> ADP + dATP (R01137, EC 2.7.4.6). Catalysed by nucleoside-diphosphate kinase: ndk.
Step 3: New starting compound: GDP => dGDP. dGDP + Thioredoxin disulfide + H2O <=> GDP + Thioredoxin (R02019, EC 1.17.4.1). Catalysed by ribonucleoside-diphosphate reductase alpha chain: HPSH417_03265; ribonucleoside-diphosphate reductase beta chain: nrdF.
Step 4: dGDP => dGTP. ATP + dGDP <=> ADP + dGTP (R01857, EC 2.7.4.6). Catalysed by nucleoside-diphosphate kinase: ndk.
Step 5: New starting compound: CDP => dCDP. dCDP + Thioredoxin disulfide + H2O <=> Thioredoxin + CDP (R02024, EC 1.17.4.1). Catalysed by ribonucleoside-diphosphate reductase alpha chain: HPSH417_03265; ribonucleoside-diphosphate reductase beta chain: nrdF.
Step 6: dCDP <=> dCTP. ATP + dCDP <=> ADP + dCTP (R02326, EC 2.7.4.6). Catalysed by nucleoside-diphosphate kinase: ndk.
Step 7: New starting compound: UDP => dUDP. Reaction R02018 (HPSH417_03265, nrdF), as in step 1 of reaction sequence 1.
Step 8: dUDP <=> dUTP. Reaction R02331 (ndk), as in step 2 of reaction sequence 1.

## Reaction sequence 4
Step 1: L-Glutamine => Carbamoyl phosphate. 2 ATP + L-Glutamine + HCO3- + H2O <=> 2 ADP + Orthophosphate + L-Glutamate + Carbamoyl phosphate (R00575, EC 6.3.5.5). Catalysed by carbamoyl-phosphate synthase large subunit: carB (HPSH417_04460); carbamoyl-phosphate synthase small subunit: HPSH417_06070.
Step 2: Carbamoyl phosphate => N-Carbamoyl-L-aspartate. Carbamoyl phosphate + L-Aspartate <=> Orthophosphate + N-Carbamoyl-L-aspartate (R01397, EC 2.1.3.2). Catalysed by aspartate carbamoyltransferase catalytic subunit: pyrB (HPSH417_01820).
Step 3: N-Carbamoyl-L-aspartate <=> (S)-Dihydroorotate. (S)-Dihydroorotate + H2O <=> N-Carbamoyl-L-aspartate (R01993, EC 3.5.2.3). Catalysed by dihydroorotase: HPSH417_02790, HPSH417_01345.
Step 4: (S)-Dihydroorotate <=> Orotate. (S)-Dihydroorotate + Quinone <=> Orotate + Hydroquinone (R01868, EC 1.3.5.2). Catalysed by dihydroorotate dehydrogenase: HPSH417_02180.
Step 5: Orotate + 5-Phospho-alpha-D-ribose 1-diphosphate <=> Orotidine 5'-phosphate. Orotidine 5'-phosphate + Diphosphate <=> Orotate + 5-Phospho-alpha-D-ribose 1-diphosphate (R01870, EC 2.4.2.10). Catalysed by orotate phosphoribosyltransferase: pyrE (HPSH417_06175).
Step 6: Orotidine 5'-phosphate => UMP. Orotidine 5'-phosphate <=> UMP + CO2 (R00965, EC 4.1.1.23). Catalysed by orotidine-5'-phosphate decarboxylase: HPSH417_00025.

## Further reactions
  3-Oxopropanoate => 3-Hydroxypropanoate. 3-Hydroxypropanoate + NADP+ <=> 3-Oxopropanoate + NADPH + H+ (R09289, EC 1.1.1.-). Catalysed by 3-hydroxy acid dehydrogenase / malonic semialdehyde reductase: HPSH417_05175.
  UMP => Uridine. UMP + H2O <=> Uridine + Orthophosphate (R00963, EC 3.1.3.5). Catalysed by 5'/3'-nucleotidase: surE (HPSH417_04515).
  dUMP => dUDP. ATP + dUMP <=> ADP + dUDP (R02098, EC 2.7.4.9). Catalysed by dTMP kinase: tmk.
  dUMP => Deoxyuridine. dUMP + H2O <=> Deoxyuridine + Orthophosphate (R02102, EC 3.1.3.5). Catalysed by 5'/3'-nucleotidase: surE.
  dTMP => Thymidine. dTMP + H2O <=> Thymidine + Orthophosphate (R01569, EC 3.1.3.5). Catalysed by 5'/3'-nucleotidase: surE.
  dTTP => dTMP. dTTP + H2O <=> dTMP + Diphosphate (R11323, EC 3.6.1.-). Catalysed by nucleoside triphosphate pyrophosphatase: HPSH417_06085.
  UTP => UMP. UTP + H2O <=> UMP + Diphosphate (R00662, EC 3.6.1.-). Catalysed by nucleoside triphosphate pyrophosphatase: HPSH417_06085.
  CTP => CMP. CTP + H2O <=> CMP + Diphosphate (R00515, EC 3.6.1.-). Catalysed by nucleoside triphosphate pyrophosphatase: HPSH417_06085.
  CMP => Cytidine. CMP + H2O <=> Cytidine + Orthophosphate (R00511, EC 3.1.3.5). Catalysed by 5'/3'-nucleotidase: surE.
  dCMP => Deoxycytidine. dCMP + H2O <=> Deoxycytidine + Orthophosphate (R01664, EC 3.1.3.5). Catalysed by 5'/3'-nucleotidase: surE.
  2'-Deoxy-5-hydroxymethylcytidine-5'-diphosphate => 2'-Deoxy-5-hydroxymethylcytidine-5'-triphosphate. 2'-Deoxy-5-hydroxymethylcytidine-5'-diphosphate + ATP <=> 2'-Deoxy-5-hydroxymethylcytidine-5'-triphosphate + ADP (R00139, EC 2.7.4.6). Catalysed by nucleoside-diphosphate kinase: ndk.
  dCTP => dUTP. dCTP + H2O <=> dUTP + Ammonia (R02325, EC 3.5.4.13). Catalysed by dCTP deaminase: dcd (HPSH417_05105).
  2',3'-Cyclic UMP => 3'-UMP. 2',3'-Cyclic UMP + H2O <=> 3'-UMP (R03538, EC 3.1.4.16). Catalysed by 2',3'-cyclic-nucleotide 2'-phosphodiesterase / 3'-nucleotidase: HPSH417_00500.
  3'-UMP => Uridine. 3'-UMP + H2O <=> Uridine + Orthophosphate (R01877, EC 3.1.3.6). Catalysed by 2',3'-cyclic-nucleotide 2'-phosphodiesterase / 3'-nucleotidase: HPSH417_00500; 5'/3'-nucleotidase: surE.
  2',3'-Cyclic CMP => 3'-CMP. 2',3'-Cyclic CMP + H2O <=> 3'-CMP (R03929, EC 3.1.4.16). Catalysed by 2',3'-cyclic-nucleotide 2'-phosphodiesterase / 3'-nucleotidase: HPSH417_00500.
  3'-CMP => Cytidine. 3'-CMP + H2O <=> Cytidine + Orthophosphate (R02370, EC 3.1.3.6). Catalysed by 2',3'-cyclic-nucleotide 2'-phosphodiesterase / 3'-nucleotidase: HPSH417_00500; 5'/3'-nucleotidase: surE.

The pathway described above: Pyrimidine metabolism - Helicobacter pylori Shi417
KEGG pathway hhr00240
Class: Metabolism > Nucleotide metabolism

## Modules complete in this genome
  Pyrimidine ribonucleotide biosynthesis, UMP => UDP/UTP,CDP/CTP (M00052)
  Deoxyribonucleotide biosynthesis, ADP/GDP/CDP/UDP => dATP/dGTP/dCTP/dUTP (M00053)
  Pyrimidine deoxyribonucleotide biosynthesis, UDP => dTTP (M00938)
